AGORA2 Escherichia coli KTE220, a genome-scale metabolic model of Escherichia coli KTE220: subsystems with one or two reactions

Toluene degradation
1. (3S)-3-Hydroxyacyl-CoA:NAD+ oxidoreductase (3HACOAOR)
   (Hydroxymethylphenyl)succinyl-CoA + Nicotinamide adenine dinucleotide <=> Benzoylsuccinyl-CoA + proton + Nicotinamide adenine dinucleotide - reduced  (cytosol)
   Genes: A17E_RS04575 or A17E_RS12465
2. 4-Carboxymethyl-4-methylbut-2-en-1,4-olide methylmutase (CMMBMM)
   4-Methylmuconolactone <=> 3-Methylmuconolactone  (cytosol)
   Genes: WP_001304818.1

Carbon fixation pathways in prokaryotes
1. 3-Hydroxypropionyl-CoA hydro-lyase (3HPCOAHL)
   3-hydroxypropanoyl-CoA(4-) <=> Water + acryloyl-CoA(4-)  (cytosol)
   Genes: (WP_001059069.1 or A17E_RS12465 or A17E_RS04575) or (A17E_RS15415 or WP_001069461.1)

Glycine, serine and threonine metabolism
1. 2-Aminobut-2-enoate aminohydrolase (spontaneous) (ABAH)
   2-Aminobut-2-enoate + Water <=> 2-Oxobutanoate + Ammonium  (cytosol)
   Genes: A17E_RS15090

Ether lipid metabolism
1. Acyl-CoA:1-O-alk-1-enyl-glycero-3-phosphocholine 2-O-acyltransferase (AGPCAT)
   Acyl coenzyme A + 1-Alkenylglycerophosphocholine <=> Choline plasmalogen + Coenzyme A + proton  (cytosol)
   Genes: WP_001213845.1

Atrazine degradation
1. biuret amidohydrolase (BUAMDH)
   Biuret + Water <=> Allophanate + Ammonium  (cytosol)
   Genes: A17E_RS07565 or WP_000114984.1
2. Biuret amidohydrolase (BURTADH)
   Biuret + Water + proton <=> Carbon dioxide + Ammonium + Urea  (cytosol)
   Genes: WP_000114984.1 or A17E_RS07565

Transport, extracellular
1. Benzamide diffusion extracellular to periplasm (BZAMtex)
   Benzamide [extracellular space] <=> Benzamide [periplasm]

C5-branched dibasic acid metabolism
1. (3S)-citryl-CoA oxaloacetate-lyase (acetyl-CoA-forming) (CCOAOAAL)
   (3S)-Citryl-CoA <=> Acetyl-CoA + proton + Oxaloacetate  (cytosol)
   Genes: WP_000478680.1 or A17E_RS19080

Oxidative phosphorylation
1. Cytochrome c peroxidase (CCP), EC 1.11.1.5
   2 Ferrocytochrome C + Hydrogen peroxide + 2 proton => 2 Ferricytochrome c + 2 Water  (cytosol)
   Genes: WP_000784838.1
2. Inorganic Diphosphatase (PPA), EC 3.6.1.1
   Water + Diphosphate => proton + 2 hydrogenphosphate  (cytosol)
   Genes: A17E_RS02490 or WP_000055072.1

Biosynthesis of siderophore group nonribosomal peptides
1. isochorismatase (ICHORT), EC 3.3.2.1
   Water + Isochorismate => 2,3-Dihydro-2,3-dihydroxybenzoate + Pyruvate  (cytosol)
   Genes: A17E_RS21830 or (WP_001007140.1 or A17E_RS04685 or WP_000891621.1)
2. 2,3-dihydro-2,3-dihydroxybenzoate dehydrogenase (DHBD), EC 1.3.1.28
   2,3-Dihydro-2,3-dihydroxybenzoate + Nicotinamide adenine dinucleotide <=> 2,3-Dihydroxybenzoate + proton + Nicotinamide adenine dinucleotide - reduced  (cytosol)
   Genes: A17E_RS21825

Nicotine degradation
1. 2,3-Dimethylmalate pyruvate-lyase (DMMPL)
   2,3-Dimethylmalate <=> Propionate + Pyruvate  (cytosol)
   Genes: WP_000639996.1

Diterpenoid biosynthesis
1. (Gibberellin-9),2-oxoglutarate:oxygen oxidoreductase (3beta-hydroxylating) (G92OGLUOR)
   2-Oxoglutarate + Gibberellin A9 + O2 <=> Carbon dioxide + Gibberellin A4 + Succinate  (cytosol)
   Genes: WP_000004079.1
2. (Gibberellin-20),2-oxoglutarate:oxygen oxidoreductase (3beta-hydroxylating) (GOGOR)
   2-Oxoglutarate + Gibberellin 20 + O2 => Carbon dioxide + Gibberellin 1 + Succinate  (cytosol)
   Genes: WP_000004079.1

Heparan sulfate degradation
1. B-galactosidase (Lactulose) (GALASE_LACTL)
   Water + Lactulose => D-Fructose + D-Galactose  (cytosol)
   Genes: 1181766.3.112_12.peg

tRNA Charging
1. glutamyl-tRNA reductase (GLUTRR), EC 1.2.1.70
   L-Glutamyl-tRNA(Glu) + proton + Nicotinamide adenine dinucleotide phosphate - reduced => L-Glutamate 1-semialdehyde + Nicotinamide adenine dinucleotide phosphate + tRNA (Glu)  (cytosol)
   Genes: WP_000173201.1 or A17E_RS18300
2. Glutamyl-tRNA synthetase (GLUTRS), EC 6.1.1.17
   ATP + L-glutamate + tRNA (Glu) => AMP + L-Glutamyl-tRNA(Glu) + Diphosphate  (cytosol)
   Genes: A17E_RS12240

Glycosphingolipid metabolism
1. Beta-Galactosidase (HMR_0819), EC 3.2.1.23
   gibberellin A1(1-) + Water => GA2 + D-Galactose  (cytosol)
   Genes: WP_000177874.1 or A17E_RS22800

Arachidonic acid metabolism
1. Glutathione Peroxidase (HMR_0960), EC 1.11.1.9
   5(S)-HPETE(1-) + 2 Reduced glutathione => 5(S)-HETE + Oxidized glutathione + Water  (cytosol)
   Genes: WP_001154183.1 or A17E_RS16075

Bile acid synthesis
1. Propanoyl Coenzyme A C-Acyltransferase cytosolic (HMR_1710c)
   3a,7a-Dihydroxy-5b-24-oxocholestanoyl-CoA + Coenzyme A => chenodeoxycholoyl coenzyme a + Propanoyl-CoA  (cytosol)
   Genes: WP_001298545.1 or A17E_RS22810
2. Alcohol Dehydrogenase Bile Acid Biosynthesis (r0739)
   Nicotinamide adenine dinucleotide + 5beta-cholestane-3alpha,7alpha,26-triol <=> proton + Nicotinamide adenine dinucleotide - reduced + 3alpha,7alpha-dihydroxy-5beta-cholestan-26-al  (cytosol)
   Genes: WP_000234746.1 or A17E_RS22860 or A17E_RS18130 or A17E_RS02315 or A17E_RS06015 or A17E_RS17235 or A17E_RS21445 or WP_000737369.1 or A17E_RS04425

Histone phosphorylation
1. [Protein]-L-serine epimerase (LSERE)
   Protein serine <=> [Protein]-D-serine  (cytosol)
   Genes: A17E_RS03950 or WP_001529515.1
2. ATP:protein-L-histidine N(pi)-phosphotransferase (PHPT)
   ATP + Protein histidine => ADP + proton + Protein N-pros-phosphohistidine  (cytosol)
   Genes: WP_000095707.1 or A17E_RS12675 or A17E_RS08355

Limonene and pinene degradation
1. cis-2-Methyl-5-isopropylhexa-2,5-dienal dehydrogenase (MIPHDDH)
   cis-2-Methyl-5-isopropylhexa-2,5-dienal + Water + Nicotinamide adenine dinucleotide <=> cis-2-Methyl-5-isopropylhexa-2,5-dienoic acid + 2 proton + Nicotinamide adenine dinucleotide - reduced  (cytosol)
   Genes: A17E_RS06810 or WP_001289179.1 or WP_000799949.1
2. trans-2-Methyl-5-isopropylhexa-2,5-dienal dehydrogenase (TMIPHDH)
   Water + Nicotinamide adenine dinucleotide + trans-2-Methyl-5-isopropylhexa-2,5-dienal <=> 2 proton + Nicotinamide adenine dinucleotide - reduced + trans-2-Methyl-5-isopropylhexa-2,5-dienoic acid  (cytosol)
   Genes: WP_001289179.1 or WP_000799949.1 or A17E_RS06810

Naphthalene degradation
1. Spore photoproduct lyase (EC 4.1.99.-) (NP2MSUCCS)
   2-Methylnaphthalene + Fumarate => Naphthyl-2-methyl-succinic acid  (cytosol)
   Genes: WP_001076989.1
2. Acetyl-CoA:acetoacetyl-CoA transferase, alpha subunit (EC 2.8.3.8) (SNCOAT), EC 2.8.3.-
   Naphthyl-2-methyl-succinic acid + Succinyl-CoA <=> Naphthyl-2-methyl-succinyl-CoA + Succinate  (cytosol)
   Genes: (A17E_RS03490 or A17E_RS16160 or A17E_RS13025) and (A17E_RS13020 or A17E_RS16160 or A17E_RS03490)

D-Arginine and D-ornithine metabolism
1. Ornithine racemase (ORNR)
   Ornithine <=> D-ornithinium(1+)  (cytosol)
   Genes: A17E_RS04575 or A17E_RS12465

Cyanoamino acid metabolism
1. (Z)-phenylacetaldehyde-oxime hydro-lyase (PACALDOHL)
   (Z)-Phenylacetaldehyde oxime <=> Benzyl cyanide + Water  (cytosol)
   Genes: A17E_RS18420 or A17E_RS03475

CoA catabolism
1. (R)-Pantetheine Amidohydrolase (PNTEH), EC 3.5.1.92
   Water + pantetheine => cysteaminium + (R)-Pantothenate  (cytosol)
   Genes: A17E_RS15925 or WP_000368521.1
2. ATP:Pantothenate 4-Phosphotransferase (r0679), EC 2.7.1.33
   N-[(R)-pantothenoyl]-L-cysteinate + ATP <=> N-((R)-4-Phosphopantothenoyl)-L-cysteine + ADP + proton  (cytosol)
   Genes: A17E_RS03910

Lipoate metabolism
1. RE1944 (RE1944C), EC 2.3.1.65
   ATP + Lipoate <=> lipoyl-AMP(1-) + Diphosphate  (cytosol)
   Genes: A17E_RS01570 or A17E_RS01575

Isoquinoline alkaloid biosynthesis
1. (R)-reticuline:NADP+ oxidoreductase (RTCLNOR)
   1,2-Dehydroreticulinium + Nicotinamide adenine dinucleotide phosphate - reduced <=> Nicotinamide adenine dinucleotide phosphate + (R)-Reticuline  (cytosol)
   Genes: A17E_RS06430
2. S-Adenosyl-L-methionine:unsaturated-phospholipid methyltransferase (SALMMT)
   S-Adenosyl-L-methionine + Phospholipid olefinic fatty acid <=> S-Adenosyl-L-homocysteine + proton + Phospholipid methylene fatty acid  (cytosol)
   Genes: A17E_RS04630

Carbon fixation in photosynthetic organisms
1. Sedoheptulose 1,7-bisphosphate 1-phosphohydrolase (S17BPH)
   Water + Sedoheptulose 1,7-bisphosphate => hydrogenphosphate + Sedoheptulose 7-phosphate  (cytosol)
   Genes: A17E_RS14065

Selenoamino acid metabolism
1. Se-Adenosylselenohomocysteine Hydrolase (SEAHCYSHYD), EC 3.3.1.1
   Water + Se-Adenosylselenohomocysteine => Adenosine + Selenohomocysteine  (cytosol)
   Genes: A17E_RS04685 or WP_001007140.1 or WP_000891621.1
2. Selenophosphate Synthase (SELNPS), EC 2.7.9.3
   ATP + Water + Selenide => AMP + hydrogenphosphate + Selenophosphate  (cytosol)
   Genes: A17E_RS15815 or (WP_001304310.1 or WP_000371928.1)